Vitamin B2 metabolism in Bacteroides fragilis CL05T00C42
Subsystem of AGORA2 Bacteroides fragilis CL05T00C42, a genome-scale metabolic model of Bacteroides fragilis CL05T00C42, version 2.01. It holds 14 reactions and 20 genes.

reaction | equation | compartment | EC | gene rule | PMID
DB4PS: 3,4-Dihydroxy-2-butanone-4-phosphate synthase | D-ribulose 5-phosphate(2-) -> 3,4-dihydroxy-2-butanone 4-phosphate + Formate + H+ | cytosol | 4.1.99.12 | 997880.3."1037_6.peg or 997880.3.2231_6".peg | -
RBFSa: riboflavin synthase | 4-(1-D-Ribitylamino)-5-aminouracil + 3,4-dihydroxy-2-butanone 4-phosphate -> 6,7-Dimethyl-8-(1-D-ribityl)lumazine + 2 H2O + phosphate | cytosol | 2.5.1.9 | 997880.3.1220_8.peg | -
RBFSb: riboflavin synthase | 2 6,7-Dimethyl-8-(1-D-ribityl)lumazine -> 4-(1-D-Ribitylamino)-5-aminouracil + Riboflavin | cytosol | 2.5.1.9 | 997880.3.2311_10.peg | -
RBFK: Riboflavin Kinase | ATP + Riboflavin -> ADP + FMN + H+ | cytosol | 2.7.1.26 | 997880.3.1389_17_19.peg | -
FMNAT: FMN Adenylyltransferase | ATP + FMN + H+ -> FAD + Diphosphate | cytosol | 2.7.7.2 | 997880.3.1389_17_19.peg | -
FMNRx: FMN reductase | FMN + H+ + NADH -> Reduced FMN + NAD+ | cytosol | 1.5.1.29 | WP_005789736.1 | -
DHPPDA2: diaminohydroxyphosphoribosylaminopryrimidine deaminase (25drapp) | 2,5-Diamino-6-(ribosylamino)-4-(3H)-pyrimidinone 5-phosphate + H2O + H+ -> 5-Amino-6-(5-phosphoribosylamino)uracil + Ammonium | cytosol | 3.5.4.26 | 997880.3.2155_2_5.peg | -
APRAUR: 5-amino-6-(5-phosphoribosylamino)uracil reductase | 5-Amino-6-(5-phosphoribosylamino)uracil + H+ + NADPH -> 5-Amino-6-(5-phosphoribitylamino)uracil + NADP+ | cytosol | 1.1.1.193 | 997880.3.2155_2_5.peg | -
PMDPHT: pyrimidine phosphatase | 5-Amino-6-(5-phosphoribitylamino)uracil + H2O -> 4-(1-D-Ribitylamino)-5-aminouracil + phosphate | cytosol | 3.1.3.- | - | -
FERO: Ferroxidase | 4 Fe2+ + 4 H+ + O2 -> 4 Fe3+ + 2 H2O | cytosol | 1.16.3.1 | HMPREF1079_RS17480 | -
GTPCII: GTP cyclohydrolase II | GTP + 3 H2O -> 2,5-Diamino-6-hydroxy-4-(5-phosphoribosylamino)-pyrimidine + Formate + 2 H+ + Diphosphate | cytosol | 3.5.4.25 | 997880.3.2231_6.peg | -
DHPPDA: diaminohydroxyphosphoribosylaminopyrimidine deaminase | 2,5-Diamino-6-hydroxy-4-(5-phosphoribosylamino)-pyrimidine + H2O + H+ -> 5-Amino-6-(5-phosphoribosylamino)uracil + Ammonium | cytosol | 3.5.4.26 | HMPREF1079_RS13535 and (HMPREF1079_RS05020 or HMPREF1079_RS13535 or WP_005803342.1) | -
GTPDPK: GTP diphosphokinase | ATP + GTP -> AMP + Guanosine 3-diphosphate 5-triphosphate + H+ | cytosol | 2.7.6.5 | HMPREF1079_RS04680 or HMPREF1079_RS14665 or WP_005796220.1 | -
NTD5_a: 5-Nucleotidase (dTMP) | H2O + NMN -> phosphate + N-Ribosylnicotinamide | cytosol | 3.1.3.35, 3.1.3.5, 3.1.3.89 | WP_005801567.1 or HMPREF1079_RS13760 or HMPREF1079_RS19555 or HMPREF1079_RS05615 or HMPREF1079_RS13755 | -